# Cardiolipin Biosynthesis CL(14:0/16:1(9Z)/18:1(11Z)/20:4(8Z,11Z,14Z,17Z)) (SMP0096653, PW097676)

Organism: Drosophila melanogaster
Category: Metabolite Pathway / Metabolic

## Steps
1. NADH + Dihydroxyacetone phosphate + Hydrogen Ion => NAD + Glycerol 3-phosphate; catalyst: Glycerol-3-phosphate dehydrogenase [NAD(+)], cytoplasmic (Gpdh)
2. Tetradecanoyl-CoA + Glycerol 3-phosphate => Coenzyme A + LPA(14:0/0:0); catalyst: BcDNA.GH07066 (mino)
3. LPA(14:0/0:0) + Palmitoleyl-CoA => Coenzyme A + PA(14:0/16:1(9Z)); catalyst: 1-acyl-sn-glycerol-3-phosphate acyltransferase (Agpat1)
4. Transport: PA(14:0/16:1(9Z)) [Mitochondrial Outer Membrane] => PA(14:0/16:1(9Z)) [Mitochondrial Inner Membrane]
5. Cytidine triphosphate + PA(14:0/16:1(9Z)) => CDP-DG(14:0/16:1(9Z)) + Pyrophosphate; catalyst: Phosphatidate cytidylyltransferase (CdsA-RA); EC 2.7.7.41
6. CDP-DG(14:0/16:1(9Z)) + Glycerol 3-phosphate => Cytidine monophosphate + PGP(14:0/16:1(9Z)); catalyst: CDP-diacylglycerol--glycerol-3-phosphate 3-phosphatidyltransferase (PL D); EC 2.7.8.5
7. Water + PGP(14:0/16:1(9Z)) => PG(14:0/16:1(9Z)) + Phosphate; catalyst: Phosphatidylglycerophosphatase and protein-tyrosine phosphatase 1 (PTPMT1)
8. PG(14:0/16:1(9Z)) + CDP-DG(18:1(11Z)/20:4(8Z,11Z,14Z,17Z)) => Cytidine monophosphate + CL(14:0/16:1(9Z)/18:1(11Z)/20:4(8Z,11Z,14Z,17Z)); catalyst: Probable cardiolipin synthase (CMP-forming) (CLS)

## Linked pathways
Glycolysis via Dihydroxyacetone phosphate

## Proteins
Phosphatidate cytidylyltransferase (CdsA-RA, B6IDT4); BcDNA.GH07066 (mino, Q9Y137); 1-acyl-sn-glycerol-3-phosphate acyltransferase (Agpat1, Q9VYJ4); Glycerol-3-phosphate dehydrogenase [NAD(+)], cytoplasmic (Gpdh, Q9VML0); CDP-diacylglycerol--glycerol-3-phosphate 3-phosphatidyltransferase (PL D, Q9VE36); Phosphatidylglycerophosphatase and protein-tyrosine phosphatase 1 (PTPMT1, Q9VCI6); Probable cardiolipin synthase (CMP-forming) (CLS, Q9VBN4)

## Metabolites
CDP-DG(14:0/16:1(9Z)); CDP-DG(18:1(11Z)/20:4(8Z,11Z,14Z,17Z)); CL(14:0/16:1(9Z)/18:1(11Z)/20:4(8Z,11Z,14Z,17Z)); Coenzyme A; Cytidine monophosphate; Cytidine triphosphate; Dihydroxyacetone phosphate; Glycerol 3-phosphate; Hydrogen Ion; LPA(14:0/0:0); NAD; NADH; PA(14:0/16:1(9Z)); PG(14:0/16:1(9Z)); PGP(14:0/16:1(9Z)); Palmitoleyl-CoA; Phosphate; Pyrophosphate; Tetradecanoyl-CoA; Water

## Description
Cardiolipin (CL) is an important component of the inner mitochondrial membrane where it constitutes about 20% of the total lipid composition. It is essential for the optimal function of numerous enzymes that are involved in mitochondrial energy metabolism (Wikipedia). Cardiolipin biosynthesis occurs mainly in the mitochondria, but there also exists an alternative synthesis route for CDP-diacylglycerol that takes place in the endoplasmic reticulum. This second route may supplement this pathway. All membrane-localized enzymes are coloured dark green in the image. First, dihydroxyacetone phosphate (or glycerone phosphate) from glycolysis is used by the cytosolic enzyme glycerol-3-phosphate dehydrogenase [NAD(+)] to synthesize sn-glycerol 3-phosphate. Second, the mitochondrial outer membrane enzyme glycerol-3-phosphate acyltransferase esterifies an acyl-group to the sn-1 position of sn-glycerol 3-phosphate to form 1-acyl-sn-glycerol 3-phosphate (lysophosphatidic acid or LPA). Third, the enzyme 1-acyl-sn-glycerol-3-phosphate acyltransferase converts LPA into phosphatidic acid (PA or 1,2-diacyl-sn-glycerol 3-phosphate) by esterifying an acyl-group to the sn-2 position of the glycerol backbone. PA is then transferred to the inner mitochondrial membrane to continue cardiolipin synthesis. Fourth, magnesium-dependent phosphatidate cytidylyltransferase catalyzes the conversion of PA into CDP-diacylglycerol. Fifth, CDP-diacylglycerol--glycerol-3-phosphate 3-phosphatidyltransferase synthesizes phosphatidylglycerophosphate (PGP). Sixth, phosphatidylglycerophosphatase and protein-tyrosine phosphatase dephosphorylates PGP to form phosphatidylglycerol (PG). Last, cardiolipin synthase catalyzes the synthesis of cardiolipin by transferring a phosphatidyl group from a second CDP-diacylglycerol to PG. It requires a divalent metal cation cofactor.

## References
PMID 21676256, PMID 22409430, PMID 21985965, PMID 10731132, PMID 12537568, PMID 12537572